AGORA2 Bacillus cereus Rock4 2: Pentose and glucuronate interconversions
Organism: Bacillus cereus Rock4 2
13 reactions and 24 genes.

- L-arabinitol + Nicotinamide adenine dinucleotide phosphate <=> L-arabinose + proton + Nicotinamide adenine dinucleotide phosphate - reduced in the cytosol. L-arabinitol:NADP oxidoreductase (EC 1.1.1.21), encoded by BCERE0023_RS24875 or BCERE0023_RS19950 or BCERE0023_RS01345. MetaNetX MNXR757.
- L-arabinose <=> L-Ribulose in the cytosol. L-arabinose isomerase (EC 5.3.1.4), encoded by BCERE0023_RS14125. MetaNetX MNXR5440.
- 2-Dehydro-3-deoxy-D-gluconate + ATP => 2-Dehydro-3-deoxy-D-gluconate 6-phosphate + ADP + proton in the cytosol. 2-dehydro-3-deoxygluconokinase (EC 2.7.1.178, 2.7.1.45), encoded by BCERE0023_RS03730.
- D-ribose <=> D-ribulose in the cytosol. D ribose aldose ketose isomerase, encoded by BCERE0023_RS06095. MetaNetX MNXR71594.
- hydrogenphosphate + GDP-L-galactose <=> D-galactopyranose 1-phosphate + GDP + proton in the cytosol. GDP-L-galactose phosphorylase, encoded by WP_000439316.1.
- L-Galactono-1,4-lactone + O2 <=> L-ascorbate + Hydrogen peroxide + proton in the cytosol. L-Galactono-1,4-lactone:oxygen 3-oxidoreductase, encoded by WP_001228095.1 or WP_000860344.1.
- gamma-D-Galactonolactone + Water <=> D-Galactonate + proton in the cytosol. D-Galactono-1,4-lactone hydroxyacylhydrolase, encoded by WP_001254073.1.
- ATP + D-Galacturonate <=> ADP + D-Galacturonate 1-phosphate in the cytosol. ATP:D-galacturonate 1-phosphotransferase, encoded by WP_000537078.1 or WP_001080549.1 or BCERE0023_RS14525 or BCERE0023_RS14245 or WP_000106112.1.
- D-glucuronate <=> D-Fructuronate in the cytosol. glucuronate isomerase (D-glucuronate) (EC 5.3.1.12), encoded by WP_000402299.1. MetaNetX MNXR2849.
- D-Galacturonate <=> D-Tagaturonate in the cytosol. glucuronate isomerase (D-galacturonate) (EC 5.3.1.12), encoded by WP_000402299.1. MetaNetX MNXR84894.
- Undecaprenyl phosphate + UDP-D-galactose(2-) <=> alpha-D-Galactosyl-diphosphoundecaprenol + UMP in the cytosol. UDP galactose:undecaprenyl-phosphate galactose phosphotransferase, encoded by BCERE0023_RS07775 or BCERE0023_RS25745.
- Water + 2 Nicotinamide adenine dinucleotide + UDPglucose <=> 3 proton + 2 Nicotinamide adenine dinucleotide - reduced + UDP-D-glucuronate in the cytosol. UDPglucoseNAD+ oxidoreductase (EC 1.1.1.22), encoded by BCERE0023_RS25400 or WP_001088933.1 or BCERE0023_RS02535 or WP_000704920.1. MetaNetX MNXR70030.
- aldehydo-D-xylose <=> D-xylulose in the cytosol. xylose isomerase (EC 5.3.1.5), encoded by WP_000103658.1 or BCERE0023_RS24045. MetaNetX MNXR93714.

Genes: BCERE0023_RS24875, BCERE0023_RS19950, BCERE0023_RS01345, BCERE0023_RS14125, BCERE0023_RS03730, BCERE0023_RS06095, WP_000439316.1, WP_001228095.1, WP_000860344.1, WP_001254073.1, WP_000537078.1, WP_001080549.1, BCERE0023_RS14525, BCERE0023_RS14245, WP_000106112.1, WP_000402299.1, BCERE0023_RS07775, BCERE0023_RS25745, BCERE0023_RS25400, WP_001088933.1, BCERE0023_RS02535, WP_000704920.1, WP_000103658.1, BCERE0023_RS24045